Aminoacyl-tRNA biosynthesis - Amedibacterium intestinale 9CBEGH2
KEGG pathway absi00970
Organism: Amedibacterium intestinale 9CBEGH2 (Prokaryotes > Bacteria > other Bacillota > Amedibacterium)
The steps and any description are KEGG's general ones. This genome's genes are matched to them by orthology.
Class: Genetic Information Processing > Translation

Reactions
* L-Tyrosine => L-Tyrosyl-tRNA(Tyr). ATP + L-Tyrosine + tRNA(Tyr) <=> AMP + Diphosphate + L-Tyrosyl-tRNA(Tyr) (R02918, EC 6.1.1.1). Catalysed by tyrosyl-tRNA synthetase: tyrS1 (A9CBEGH2_08360).
* L-Alanine => L-Alanyl-tRNA. ATP + L-Alanine + tRNA(Ala) <=> AMP + Diphosphate + L-Alanyl-tRNA (R03038, EC 6.1.1.7). Catalysed by alanyl-tRNA synthetase: A9CBEGH2_01330, alaS (A9CBEGH2_04410).
* L-Arginine => L-Arginyl-tRNA(Arg). ATP + L-Arginine + tRNA(Arg) <=> AMP + Diphosphate + L-Arginyl-tRNA(Arg) (R03646, EC 6.1.1.19). Catalysed by arginyl-tRNA synthetase: argS (A9CBEGH2_21280).
* L-Asparagine => L-Asparaginyl-tRNA(Asn). ATP + L-Asparagine + tRNA(Asn) <=> AMP + Diphosphate + L-Asparaginyl-tRNA(Asn) (R03648, EC 6.1.1.22). Catalysed by asparaginyl-tRNA synthetase: A9CBEGH2_14350.
* L-Asparaginyl-tRNA(Asn) => L-Aspartyl-tRNA(Asn). L-Asparaginyl-tRNA(Asn) + L-Glutamate + Orthophosphate + ADP <=> L-Aspartyl-tRNA(Asn) + L-Glutamine + ATP + H2O (R04212, EC 6.3.5.6). Catalysed by aspartyl-tRNA(Asn)/glutamyl-tRNA(Gln) amidotransferase subunit A: gatA (A9CBEGH2_23720); aspartyl-tRNA(Asn)/glutamyl-tRNA(Gln) amidotransferase subunit B: gatB (A9CBEGH2_23730); aspartyl-tRNA(Asn)/glutamyl-tRNA(Gln) amidotransferase subunit C: A9CBEGH2_23710.
* L-Cysteine => L-Cysteinyl-tRNA(Cys). ATP + L-Cysteine + tRNA(Cys) <=> AMP + Diphosphate + L-Cysteinyl-tRNA(Cys) (R03650, EC 6.1.1.16). Catalysed by cysteinyl-tRNA synthetase: cysS (A9CBEGH2_14790).
* L-Glutamate => L-Glutamyl-tRNA(Gln). ATP + L-Glutamate + tRNA(Gln) <=> AMP + Diphosphate + L-Glutamyl-tRNA(Gln) (R03651, EC 6.1.1.24). Catalysed by nondiscriminating glutamyl-tRNA synthetase: gltX (A9CBEGH2_12910).
* Glutaminyl-tRNA => L-Glutamyl-tRNA(Gln). Glutaminyl-tRNA + L-Glutamate + Orthophosphate + ADP <=> L-Glutamyl-tRNA(Gln) + L-Glutamine + ATP + H2O (R03905, EC 6.3.5.7). Catalysed by aspartyl-tRNA(Asn)/glutamyl-tRNA(Gln) amidotransferase subunit A: gatA; aspartyl-tRNA(Asn)/glutamyl-tRNA(Gln) amidotransferase subunit B: gatB; aspartyl-tRNA(Asn)/glutamyl-tRNA(Gln) amidotransferase subunit C: A9CBEGH2_23710.
* Glycine => Glycyl-tRNA(Gly). ATP + Glycine + tRNA(Gly) <=> AMP + Diphosphate + Glycyl-tRNA(Gly) (R03654, EC 6.1.1.14). Catalysed by glycyl-tRNA synthetase: glyQS (A9CBEGH2_06190).
* L-Histidine => L-Histidyl-tRNA(His). ATP + L-Histidine + tRNA(His) <=> AMP + Diphosphate + L-Histidyl-tRNA(His) (R03655, EC 6.1.1.21). Catalysed by histidyl-tRNA synthetase: hisS (A9CBEGH2_06940).
* L-Isoleucine => L-Isoleucyl-tRNA(Ile). ATP + L-Isoleucine + tRNA(Ile) <=> AMP + Diphosphate + L-Isoleucyl-tRNA(Ile) (R03656, EC 6.1.1.5). Catalysed by isoleucyl-tRNA synthetase: ileS1 (A9CBEGH2_04150).
* L-Leucine => L-Leucyl-tRNA. ATP + L-Leucine + tRNA(Leu) <=> AMP + Diphosphate + L-Leucyl-tRNA (R03657, EC 6.1.1.4). Catalysed by leucyl-tRNA synthetase: leuS (A9CBEGH2_07060).
* L-Lysine => L-Lysyl-tRNA. ATP + L-Lysine + tRNA(Lys) <=> AMP + Diphosphate + L-Lysyl-tRNA (R03658, EC 6.1.1.6). Catalysed by lysyl-tRNA synthetase, class II: lysS (A9CBEGH2_18480).
* L-Methionine => L-Methionyl-tRNA. ATP + L-Methionine + tRNA(Met) <=> AMP + Diphosphate + L-Methionyl-tRNA (R03659, EC 6.1.1.10). Catalysed by methionyl-tRNA synthetase: metG (A9CBEGH2_17400).
* L-Methionyl-tRNA + 10-Formyltetrahydrofolate <=> Tetrahydrofolate + N-Formylmethionyl-tRNA (R03940, EC 2.1.2.9). Catalysed by methionyl-tRNA formyltransferase: fmt (A9CBEGH2_08660).
* L-Phenylalanine => L-Phenylalanyl-tRNA(Phe). ATP + L-Phenylalanine + tRNA(Phe) <=> AMP + Diphosphate + L-Phenylalanyl-tRNA(Phe) (R03660, EC 6.1.1.20). Catalysed by phenylalanyl-tRNA synthetase alpha chain: pheS (A9CBEGH2_09740); phenylalanyl-tRNA synthetase beta chain: pheT (A9CBEGH2_09730).
* L-Proline => L-Prolyl-tRNA(Pro). ATP + L-Proline + tRNA(Pro) <=> AMP + Diphosphate + L-Prolyl-tRNA(Pro) (R03661, EC 6.1.1.15). Catalysed by prolyl-tRNA synthetase: proS (A9CBEGH2_11940).
* L-Serine => L-Seryl-tRNA(Ser). ATP + L-Serine + tRNA(Ser) <=> AMP + Diphosphate + L-Seryl-tRNA(Ser) (R03662, EC 6.1.1.11). Catalysed by seryl-tRNA synthetase: serS (A9CBEGH2_19280).
* L-Threonine => L-Threonyl-tRNA(Thr). ATP + L-Threonine + tRNA(Thr) <=> AMP + Diphosphate + L-Threonyl-tRNA(Thr) (R03663, EC 6.1.1.3). Catalysed by threonyl-tRNA synthetase: thrZ (A9CBEGH2_04090).
* L-Tryptophan => L-Tryptophanyl-tRNA(Trp). ATP + L-Tryptophan + tRNA(Trp) <=> AMP + Diphosphate + L-Tryptophanyl-tRNA(Trp) (R03664, EC 6.1.1.2). Catalysed by tryptophanyl-tRNA synthetase: trpS (A9CBEGH2_02730).
* L-Valine => L-Valyl-tRNA(Val). ATP + L-Valine + tRNA(Val) <=> AMP + Diphosphate + L-Valyl-tRNA(Val) (R03665, EC 6.1.1.9). Catalysed by valyl-tRNA synthetase: valS (A9CBEGH2_03530).
* L-Aspartate => L-Aspartyl-tRNA(Asp). tRNA(Asp) + L-Aspartate + ATP <=> L-Aspartyl-tRNA(Asp) + Diphosphate + AMP (R05577, EC 6.1.1.12). Catalysed by aspartyl-tRNA synthetase: aspS (A9CBEGH2_06930).
* L-Glutamate => L-Glutamyl-tRNA(Glu). tRNA(Glu) + L-Glutamate + ATP <=> L-Glutamyl-tRNA(Glu) + Diphosphate + AMP (R05578, EC 6.1.1.17, 6.1.1.24). Catalysed by glutamyl-tRNA synthetase: gltX.
* L-Serine => L-Seryl-tRNA(Sec). ATP + L-Serine + tRNA(Sec) <=> AMP + Diphosphate + L-Seryl-tRNA(Sec) (R08218, EC 6.1.1.11). Catalysed by seryl-tRNA synthetase: serS.

Other genes on the map
* A9CBEGH2_t00540: tRNA-Ala [K14218]
* A9CBEGH2_t00560: tRNA-Ala [K14218]
* A9CBEGH2_t00640: tRNA-Ala [K14218]
* A9CBEGH2_t00160: tRNA-Arg [K14219]
* A9CBEGH2_t00230: tRNA-Arg [K14219]
* A9CBEGH2_t00300: tRNA-Arg [K14219]
* A9CBEGH2_t00040: tRNA-Asn [K14220]
* A9CBEGH2_t00530: tRNA-Asn [K14220]
* A9CBEGH2_t00610: tRNA-Asp [K14221]
* A9CBEGH2_t00620: tRNA-Asp [K14221]
* A9CBEGH2_t00390: tRNA-Cys [K14222]
* A9CBEGH2_t00410: tRNA-Cys [K14222]
* A9CBEGH2_t00490: tRNA-Gln [K14223]
* A9CBEGH2_t00470: tRNA-Gln [K14223]
* A9CBEGH2_t00050: tRNA-Glu [K14224]
* A9CBEGH2_t00510: tRNA-Glu [K14224]
* A9CBEGH2_t00350: tRNA-Glu [K14224]
* A9CBEGH2_t00090: tRNA-Gly [K14225]
* A9CBEGH2_t00140: tRNA-Gly [K14225]
* A9CBEGH2_t00360: tRNA-Gly [K14225]
* A9CBEGH2_t00370: tRNA-Gly [K14225]
* A9CBEGH2_t00450: tRNA-Gly [K14225]
* A9CBEGH2_t00600: tRNA-Gly [K14225]
* A9CBEGH2_t00310: tRNA-His [K14226]
* A9CBEGH2_t00320: tRNA-His [K14226]
* A9CBEGH2_t00550: tRNA-Ile [K14227]
* A9CBEGH2_t00630: tRNA-Ile [K14227]
* A9CBEGH2_t00500: tRNA-Leu [K14228]
* A9CBEGH2_t00340: tRNA-Leu [K14228]
* A9CBEGH2_t00380: tRNA-Leu [K14228]
* A9CBEGH2_t00400: tRNA-Leu [K14228]
* A9CBEGH2_t00150: tRNA-Lys [K14229]
* A9CBEGH2_t00080: tRNA-Lys [K14229]
* A9CBEGH2_t00130: tRNA-Lys [K14229]
* A9CBEGH2_t00460: tRNA-Lys [K14229]
* A9CBEGH2_t00210: tRNA-Met [K14230]
* A9CBEGH2_t00180: tRNA-Met [K14230]
* A9CBEGH2_t00190: tRNA-Met [K14230]
* A9CBEGH2_t00250: tRNA-Met [K14230]
* A9CBEGH2_t00260: tRNA-Met [K14230]
* A9CBEGH2_t00280: tRNA-Met [K14230]
* A9CBEGH2_t00220: tRNA-Phe [K14231]
* A9CBEGH2_t00290: tRNA-Phe [K14231]
* A9CBEGH2_t00240: tRNA-Pro [K14232]
* A9CBEGH2_t00170: tRNA-Pro [K14232]
* A9CBEGH2_t00200: tRNA-Ser [K14233]
* A9CBEGH2_t00270: tRNA-Ser [K14233]
* A9CBEGH2_t00070: tRNA-Thr [K14234]
* A9CBEGH2_t00110: tRNA-Thr [K14234]
* A9CBEGH2_t00430: tRNA-Thr [K14234]
* A9CBEGH2_t00660: tRNA-Trp [K14235]
* A9CBEGH2_t00120: tRNA-Tyr [K14236]
* A9CBEGH2_t00420: tRNA-Tyr [K14236]
* A9CBEGH2_t00060: tRNA-Val [K14237]
* A9CBEGH2_t00100: tRNA-Val [K14237]
* A9CBEGH2_t00440: tRNA-Val [K14237]
* A9CBEGH2_t00520: tRNA-Val [K14237]
